aerobic respiration I (cytochrome c) in an organism or community that the file does not name
Subsystem of Sulfadiazine-degrading microbial community (Dengtongchu/Community_gsmm), a genome-scale metabolic model of an organism or community that the file does not name. It holds 3 reactions and 4 genes.
The model file names no subsystems; reactions are grouped by the subsystem or pathway that their identifiers have in BiGG, VMH, KEGG or MetaCyc, so a group may be only a fragment of its pathway.

1. NADH dehydrogenase (ubiquinone-8 )
   H+ + NADH + Ubiquinone-8 -> NAD+ + Ubiquinol-8  (cytosol)
   Genes: G_XPP26489_1

2. Succinate dehydrogenase (irreversible)
   Ubiquinone-8 + Succinate -> Fumarate + Ubiquinol-8  (cytosol)
   Genes: G_XPP27370_1

3. NADH dehydrogenase (ubiquinone-8 )
   H+ + NADH + Ubiquinone-8 -> NAD+ + Ubiquinol-8  (cytosol)
   Genes: G_XPB93789_1 or G_XPB94037_1